Cardiolipin Biosynthesis CL(i-14:0/i-15:0/i-15:0/a-13:0)[rac] (PW450251)

Organism: Homo sapiens
Category: Metabolic

Summary:
Cardiolipin (CL) is an important component of the inner mitochondrial membrane where it constitutes about 20% of the total lipid composition. It is essential for the optimal function of numerous enzymes that are involved in mitochondrial energy metabolism (Wikipedia). Cardiolipin biosynthesis occurs mainly in the mitochondria, but there also exists an alternative synthesis route for CDP-diacylglycerol that takes place in the endoplasmic reticulum. This second route may supplement this pathway. All membrane-localized enzymes are coloured dark green in the image. First, dihydroxyacetone phosphate (or glycerone phosphate) from glycolysis is used by the cytosolic enzyme glycerol-3-phosphate dehydrogenase [NAD(+)] to synthesize sn-glycerol 3-phosphate. Second, the mitochondrial outer membrane enzyme glycerol-3-phosphate acyltransferase esterifies an acyl-group to the sn-1 position of sn-glycerol 3-phosphate to form 1-acyl-sn-glycerol 3-phosphate (lysophosphatidic acid or LPA). Third, the enzyme 1-acyl-sn-glycerol-3-phosphate acyltransferase converts LPA into phosphatidic acid (PA or 1,2-diacyl-sn-glycerol 3-phosphate) by esterifying an acyl-group to the sn-2 position of the glycerol backbone. PA is then transferred to the inner mitochondrial membrane to continue cardiolipin synthesis. Fourth, magnesium-dependent phosphatidate cytidylyltransferase catalyzes the conversion of PA into CDP-diacylglycerol. Fifth, CDP-diacylglycerol--glycerol-3-phosphate 3-phosphatidyltransferase synthesizes phosphatidylglycerophosphate (PGP). Sixth, phosphatidylglycerophosphatase and protein-tyrosine phosphatase dephosphorylates PGP to form phosphatidylglycerol (PG). Last, cardiolipin synthase catalyzes the synthesis of cardiolipin by transferring a phosphatidyl group from a second CDP-diacylglycerol to PG. It requires a divalent metal cation cofactor.

Proteins:
Glycerol-3-phosphate dehydrogenase [NAD(+)], cytoplasmic (GPD1, P21695); 1-Acyl-sn-glycerol-3-phosphate acyltransferase epsilon (AGPAT5, Q9NUQ2); Phosphatidate cytidylyltransferase 2 (CDS2, O95674); CDP-diacylglycerol--glycerol-3-phosphate 3-phosphatidyltransferase, mitochondrial (PGS1, Q32NB8); Phosphatidylglycerophosphatase and protein-tyrosine phosphatase 1 (PTPMT1, Q8WUK0); Cardiolipin synthase (CRLS1, Q9UJA2); Glycerol-3-phosphate acyltransferase

Genes in the diagram:
GPAM

Metabolites:
CDP-DG(i-14:0/i-15:0); CDP-DG(i-15:0/a-13:0); Coenzyme A; Cytidine monophosphate; Cytidine triphosphate; Dihydroxyacetone phosphate; Glycerol 3-phosphate; Hydrogen Ion; Isopentadecanoyl-CoA; Isotetradecanoyl-CoA; LysoPA(i-14:0/0:0); NAD; NADH; PA(i-14:0/i-15:0); PG(16:0/16:0); PGP(i-14:0/i-15:0); Phosphate; Pyrophosphate; Water

Reactions among these elements:
1. Dihydroxyacetone phosphate + NADH => Glycerol 3-phosphate + NAD; catalysed by Glycerol-3-phosphate dehydrogenase [NAD(+)], cytoplasmic (GPD1)
2. Isotetradecanoyl-CoA + Glycerol 3-phosphate => Coenzyme A + LysoPA(i-14:0/0:0); catalysed by Glycerol-3-phosphate acyltransferase (GPAM)
3. LysoPA(i-14:0/0:0) + Isopentadecanoyl-CoA => PA(i-14:0/i-15:0) + Coenzyme A; catalysed by 1-Acyl-sn-glycerol-3-phosphate acyltransferase epsilon (AGPAT5)
4. Cytidine triphosphate + PA(i-14:0/i-15:0) => Pyrophosphate + CDP-DG(i-14:0/i-15:0); catalysed by Phosphatidate cytidylyltransferase 2 (CDS2)
5. CDP-DG(i-14:0/i-15:0) + Glycerol 3-phosphate => PGP(i-14:0/i-15:0) + Cytidine monophosphate; catalysed by CDP-diacylglycerol--glycerol-3-phosphate 3-phosphatidyltransferase, mitochondrial (PGS1)

References:
PMID 16678169, PMID 21173190, PMID 22409430, PMID 18238778, PMID 16460752